Selenocompound metabolism in Legionella pneumophila serogroup 1 (strain 2300/99 Alcoy)
Subsystem of Path2Models BMID000000141414, a genome-scale metabolic model of Legionella pneumophila serogroup 1 (strain 2300/99 Alcoy). It holds 8 reactions and 7 genes.
The model assigns no subsystems; reactions are grouped by the KEGG pathway of their KEGG reaction, so a group may be only a fragment of its pathway. Arrows are two-way because the pipeline did not curate directions.

1. Hydrogen selenide:NADP+ oxidoreductase (MNXR15372_i), EC 1.8.1.2, 1.8.1.9
   2 H(+) + 3 H2O + 3 NADP(+) + hydrogen selenide <=> 5 H(+) + selenous acid + 3 NADPH  (intracellular)
   Genes: lpa_02558

2. R09367 (MNXR61124_i)
   H(+) + selenous acid + 4 glutathione <=> glutathione disulfide(2-) + 3 H2O + selenodiglutathione(2-)  (intracellular)

3. L-selenocysteine selenide-lyase (L-alanine-forming) (MNXR57189_i), EC 4.4.1.16
   H(+) + L-alanine zwitterion + an oxidized electron acceptor + hydrogen selenide <=> AH2 + L-selenocysteine zwitterion  (intracellular)
   Genes: lpa_00949 or MetaCyc_GHRR_710_MONOMER

4. Se-methyl-L-selenocysteine methaneselenol-lyase (deaminating; pyruvate-forming) (MNXR61123_i), EC 4.4.1.16
   H2O + Se-methyl-L-selenocysteine zwitterion <=> NH4(+) + pyruvate + methylselenol  (intracellular)
   Genes: lpa_00949

5. methaneselenol:NADP+ oxidoreductase (MNXR61128_i), EC 1.8.1.9
   2 H2O + 2 NADP(+) + methylselenol <=> 2 H(+) + Methylselenic acid + 2 NADPH  (intracellular)
   Genes: lpa_02558

6. Selenocystathionine L-homocysteine-lyase (deaminating) (MNXR15847_i), EC 4.4.1.8
   2 H(+) + NH4(+) + pyruvate + selenohomocysteine <=> 2 H(+) + L-selenocystathionine + H2O  (intracellular)
   Genes: lpa_01344 or MetaCyc_GHRR_992_MONOMER

7. ATP:selenate adenylyltransferase (MNXR55908_i), EC 2.7.7.4
   2 H(+) + selenic acid + ATP <=> 2 H(+) + diphosphate(3-) + adenosine 5'-phosphoselenate  (intracellular)
   Genes: MetaCyc_GHRR_1680_MONOMER

8. Selenomethionine:tRNAMet ligase (AMP-forming) (MNXR59708_i), EC 6.1.1.10
   diphosphate(3-) + AMP + Sem-tRNA(Met) <=> L-selenomethionine + ATP + tRNA(Met)  (intracellular)
   Genes: lpa_04190